Alanine and aspartate metabolism in Staphylococcus aureus subsp aureus 21331
Subsystem of AGORA2 Staphylococcus aureus subsp aureus 21331, a genome-scale metabolic model of Staphylococcus aureus subsp aureus 21331, version 2.01. It holds 8 reactions and 8 genes.

reaction | equation | compartment | EC | gene rule | PMID
L-alanine dehydrogenase | L-alanine + H2O + NAD+ → H+ + NADH + Ammonium + Pyruvate | cytosol | 1.4.1.1 | 904766.3.688.peg or 904766.3.843.peg | -
Alanine Racemase | L-alanine ⇌ D-alanine | cytosol | 5.1.1.1 | 904766.3.1014.peg | -
D-alanine--D-alanine ligase (EC 6.3.2.4) | 2 D-alanine + ATP → ADP + D-Alanyl-D-alanine + H+ + phosphate | cytosol | 6.3.2.4 | - | -
Argininosuccinate Lyase | N(omega)-(L-Arginino)succinate ⇌ L-arginine + Fumarate | cytosol | 4.3.2.1 | 904766.3.1776_26.peg or 904766.3.1977_25.peg | -
Argininosuccinate Synthase | L-aspartate + ATP + L-citrulline → AMP + N(omega)-(L-Arginino)succinate + H+ + Diphosphate | cytosol | 6.3.4.5 | 904766.3.1775_23.peg | -
Asparagine Synthase (Glutamine-Hydrolysing) | L-aspartate + ATP + L-glutamine + H2O → AMP + L-asparagine + L-glutamate + H+ + Diphosphate | cytosol | 6.3.5.4 | - | -
L-Asparagine Amidohydrolase / Cyanoamino Acid Metabolism / Nitrogen Metabolism Ec:3.5.1.1 Ec:3.5.1.38 | L-asparagine + H2O → L-aspartate + Ammonium | cytosol | 3.5.1.38 | 904766.3.889_15.peg | -
Aspartate Transaminase | 2-Oxoglutarate + L-aspartate ⇌ L-glutamate + Oxaloacetate | cytosol | 2.6.1.1 | 904766.3.2005.peg | -